One subsystem of GCA_000742135.1 (dienerlab/2026_strain_course), a genome-scale metabolic model of an organism or community that the file does not name: 3 reactions and 6 genes.

- D-Galactonate -> H2O + 2-Dehydro-3-deoxy-D-galactonate in the cytosol. D-Galactonate hydro-lyase (EC 4.2.1.140, 4.2.1.6), encoded by KN046818_1_4599 or KN046818_1_4755. KEGG R03033; MetaNetX MNXR99957.
- ATP + 2-Dehydro-3-deoxy-D-galactonate -> H+ + ADP + 2-Dehydro-3-deoxy-D-galactonate 6-phosphate in the cytosol. ATP:2-dehydro-3-deoxy-galactonokinase (EC 2.7.1.178, 2.7.1.58), encoded by KN046818_1_400 or KN046818_1_4601. KEGG R03387; MetaNetX MNXR97213.
- 2-Dehydro-3-deoxy-D-galactonate 6-phosphate <-> Pyruvate + Glyceraldehyde3-phosphate in the cytosol. 2-dehydro-3-deoxy-D-galactonate-6-phosphate D-glyceraldehyde-3-phosphate-lyase (pyruvate-forming) (EC 4.1.2.55, 4.1.2.14), encoded by KN046818_1_114 or KN046818_1_2735. KEGG R01064; MetaNetX MNXR97220.

Subsystem: D-galactonate degradation